ecModel_batch (SysBioChalmers/EnzymeConstrained_humanModels): Acyl-CoA hydrolysis
Organism: Homo sapiens
182 reactions and 4 genes.

reaction | equation | compartment | EC | gene rule | PMID
arm_HMR_0154: (arm) | H2O + propanoyl-CoA => pmet_HMR_0154 | cytosol | - | ACOT7 or ACOT2 or ACOT9 | -
HMR_0154No1: (No1) | 8.4175e-07 prot_O00154 [extracellular] + pmet_HMR_0154 [cytosol] => CoA [cytosol] + H+ [cytosol] + propanoate [cytosol] | several | - | ACOT7 | -
HMR_0154No2: (No2) | 8.4175e-07 prot_P49753 [extracellular] + pmet_HMR_0154 [cytosol] => CoA [cytosol] + H+ [cytosol] + propanoate [cytosol] | several | - | ACOT2 | -
HMR_0154No3: (No3) | pmet_HMR_0154 [cytosol] + 1.5964e-07 prot_Q9Y305 [extracellular] => CoA [cytosol] + H+ [cytosol] + propanoate [cytosol] | several | - | ACOT9 | -
arm_HMR_0189: (arm) | H2O + lauroyl-CoA => pmet_HMR_0189 | cytosol | - | ACOT7 or ACOT2 | -
HMR_0189No1: (No1) | 2.7421e-05 prot_O00154 [extracellular] + pmet_HMR_0189 [cytosol] => CoA [cytosol] + H+ [cytosol] + lauric acid [cytosol] | several | - | ACOT7 | -
HMR_0189No2: (No2) | 2.7421e-05 prot_P49753 [extracellular] + pmet_HMR_0189 [cytosol] => CoA [cytosol] + H+ [cytosol] + lauric acid [cytosol] | several | - | ACOT2 | -
arm_HMR_0193: (arm) | H2O + tridecanoyl-CoA => pmet_HMR_0193 | cytosol | - | ACOT7 or ACOT2 | -
HMR_0193No1: (No1) | 8.4175e-07 prot_O00154 [extracellular] + pmet_HMR_0193 [cytosol] => CoA [cytosol] + H+ [cytosol] + tridecylic acid [cytosol] | several | - | ACOT7 | -
HMR_0193No2: (No2) | 8.4175e-07 prot_P49753 [extracellular] + pmet_HMR_0193 [cytosol] => CoA [cytosol] + H+ [cytosol] + tridecylic acid [cytosol] | several | - | ACOT2 | -
arm_HMR_0197: (arm) | H2O + myristoyl-CoA => pmet_HMR_0197 | cytosol | - | ACOT7 or ACOT2 | -
HMR_0197No1: (No1) | 8.4175e-07 prot_O00154 [extracellular] + pmet_HMR_0197 [cytosol] => CoA [cytosol] + H+ [cytosol] + myristic acid [cytosol] | several | - | ACOT7 | -
HMR_0197No2: (No2) | 8.4175e-07 prot_P49753 [extracellular] + pmet_HMR_0197 [cytosol] => CoA [cytosol] + H+ [cytosol] + myristic acid [cytosol] | several | - | ACOT2 | -
arm_HMR_0201: (arm) | (9E)-tetradecenoyl-CoA + H2O => pmet_HMR_0201 | cytosol | - | ACOT7 or ACOT2 | -
HMR_0201No1: (No1) | 8.4175e-07 prot_O00154 [extracellular] + pmet_HMR_0201 [cytosol] => (9E)-tetradecenoic acid [cytosol] + CoA [cytosol] + H+ [cytosol] | several | - | ACOT7 | -
HMR_0201No2: (No2) | 8.4175e-07 prot_P49753 [extracellular] + pmet_HMR_0201 [cytosol] => (9E)-tetradecenoic acid [cytosol] + CoA [cytosol] + H+ [cytosol] | several | - | ACOT2 | -
arm_HMR_0206: (arm) | (7Z)-tetradecenoyl-CoA + H2O => pmet_HMR_0206 | cytosol | - | ACOT7 or ACOT2 | -
HMR_0206No1: (No1) | 8.4175e-07 prot_O00154 [extracellular] + pmet_HMR_0206 [cytosol] => (7Z)-tetradecenoic acid [cytosol] + CoA [cytosol] + H+ [cytosol] | several | - | ACOT7 | -
HMR_0206No2: (No2) | 8.4175e-07 prot_P49753 [extracellular] + pmet_HMR_0206 [cytosol] => (7Z)-tetradecenoic acid [cytosol] + CoA [cytosol] + H+ [cytosol] | several | - | ACOT2 | -
arm_HMR_0210: (arm) | 5-tetradecenoyl-CoA + H2O => pmet_HMR_0210 | cytosol | - | ACOT7 or ACOT2 | -
HMR_0210No1: (No1) | 8.4175e-07 prot_O00154 [extracellular] + pmet_HMR_0210 [cytosol] => CoA [cytosol] + H+ [cytosol] + physeteric acid [cytosol] | several | - | ACOT7 | -
HMR_0210No2: (No2) | 8.4175e-07 prot_P49753 [extracellular] + pmet_HMR_0210 [cytosol] => CoA [cytosol] + H+ [cytosol] + physeteric acid [cytosol] | several | - | ACOT2 | -
arm_HMR_0214: (arm) | H2O + pentadecanoyl-CoA => pmet_HMR_0214 | cytosol | - | ACOT7 or ACOT2 | -
HMR_0214No1: (No1) | 8.4175e-07 prot_O00154 [extracellular] + pmet_HMR_0214 [cytosol] => CoA [cytosol] + H+ [cytosol] + pentadecylic acid [cytosol] | several | - | ACOT7 | -
HMR_0214No2: (No2) | 8.4175e-07 prot_P49753 [extracellular] + pmet_HMR_0214 [cytosol] => CoA [cytosol] + H+ [cytosol] + pentadecylic acid [cytosol] | several | - | ACOT2 | -
arm_HMR_0223: (arm) | H2O + palmitoyl-CoA => pmet_HMR_0223 | cytosol | - | ACOT7 or ACOT2 | -
HMR_0223No1: (No1) | 0.0075075 prot_O00154 [extracellular] + pmet_HMR_0223 [cytosol] => CoA [cytosol] + H+ [cytosol] + palmitate [cytosol] | several | - | ACOT7 | -
HMR_0223No2: (No2) | 0.0075075 prot_P49753 [extracellular] + pmet_HMR_0223 [cytosol] => CoA [cytosol] + H+ [cytosol] + palmitate [cytosol] | several | - | ACOT2 | -
arm_HMR_0230: (arm) | H2O + palmitoleoyl-CoA => pmet_HMR_0230 | cytosol | - | ACOT7 or ACOT2 | -
HMR_0230No1: (No1) | 8.4175e-07 prot_O00154 [extracellular] + pmet_HMR_0230 [cytosol] => CoA [cytosol] + H+ [cytosol] + palmitolate [cytosol] | several | - | ACOT7 | -
HMR_0230No2: (No2) | 8.4175e-07 prot_P49753 [extracellular] + pmet_HMR_0230 [cytosol] => CoA [cytosol] + H+ [cytosol] + palmitolate [cytosol] | several | - | ACOT2 | -
arm_HMR_0234: (arm) | 7-hexadecenoyl-CoA + H2O => pmet_HMR_0234 | cytosol | - | ACOT7 or ACOT2 | -
HMR_0234No1: (No1) | 8.4175e-07 prot_O00154 [extracellular] + pmet_HMR_0234 [cytosol] => 7-palmitoleic acid [cytosol] + CoA [cytosol] + H+ [cytosol] | several | - | ACOT7 | -
HMR_0234No2: (No2) | 8.4175e-07 prot_P49753 [extracellular] + pmet_HMR_0234 [cytosol] => 7-palmitoleic acid [cytosol] + CoA [cytosol] + H+ [cytosol] | several | - | ACOT2 | -
arm_HMR_0238: (arm) | H2O + heptadecanoyl-CoA => pmet_HMR_0238 | cytosol | - | ACOT7 or ACOT2 | -
HMR_0238No1: (No1) | 8.4175e-07 prot_O00154 [extracellular] + pmet_HMR_0238 [cytosol] => CoA [cytosol] + H+ [cytosol] + margaric acid [cytosol] | several | - | ACOT7 | -
HMR_0238No2: (No2) | 8.4175e-07 prot_P49753 [extracellular] + pmet_HMR_0238 [cytosol] => CoA [cytosol] + H+ [cytosol] + margaric acid [cytosol] | several | - | ACOT2 | -
arm_HMR_0242: (arm) | (10Z)-heptadecenoyl-CoA + H2O => pmet_HMR_0242 | cytosol | - | ACOT7 or ACOT2 | -
HMR_0242No1: (No1) | 8.4175e-07 prot_O00154 [extracellular] + pmet_HMR_0242 [cytosol] => (10Z)-heptadecenoic acid [cytosol] + CoA [cytosol] + H+ [cytosol] | several | - | ACOT7 | -
HMR_0242No2: (No2) | 8.4175e-07 prot_P49753 [extracellular] + pmet_HMR_0242 [cytosol] => (10Z)-heptadecenoic acid [cytosol] + CoA [cytosol] + H+ [cytosol] | several | - | ACOT2 | -
arm_HMR_0246: (arm) | 9-heptadecenoyl-CoA + H2O => pmet_HMR_0246 | cytosol | - | ACOT7 or ACOT2 | -
HMR_0246No1: (No1) | 8.4175e-07 prot_O00154 [extracellular] + pmet_HMR_0246 [cytosol] => 9-heptadecylenic acid [cytosol] + CoA [cytosol] + H+ [cytosol] | several | - | ACOT7 | -
HMR_0246No2: (No2) | 8.4175e-07 prot_P49753 [extracellular] + pmet_HMR_0246 [cytosol] => 9-heptadecylenic acid [cytosol] + CoA [cytosol] + H+ [cytosol] | several | - | ACOT2 | -
arm_HMR_0250: (arm) | H2O + stearoyl-CoA => pmet_HMR_0250 | cytosol | - | ACOT7 or ACOT2 | -
HMR_0250No1: (No1) | 0.01462 prot_O00154 [extracellular] + pmet_HMR_0250 [cytosol] => CoA [cytosol] + H+ [cytosol] + stearate [cytosol] | several | - | ACOT7 | -
HMR_0250No2: (No2) | 0.01462 prot_P49753 [extracellular] + pmet_HMR_0250 [cytosol] => CoA [cytosol] + H+ [cytosol] + stearate [cytosol] | several | - | ACOT2 | -
arm_HMR_0256: (arm) | (13Z)-octadecenoyl-CoA + H2O => pmet_HMR_0256 | cytosol | - | ACOT7 or ACOT2 | -
HMR_0256No1: (No1) | 8.4175e-07 prot_O00154 [extracellular] + pmet_HMR_0256 [cytosol] => (13Z)-octadecenoic acid [cytosol] + CoA [cytosol] + H+ [cytosol] | several | - | ACOT7 | -
HMR_0256No2: (No2) | 8.4175e-07 prot_P49753 [extracellular] + pmet_HMR_0256 [cytosol] => (13Z)-octadecenoic acid [cytosol] + CoA [cytosol] + H+ [cytosol] | several | - | ACOT2 | -
arm_HMR_0260: (arm) | cis-vaccenoyl-CoA + H2O => pmet_HMR_0260 | cytosol | - | ACOT7 or ACOT2 | -
HMR_0260No1: (No1) | 8.4175e-07 prot_O00154 [extracellular] + pmet_HMR_0260 [cytosol] => cis-vaccenic acid [cytosol] + CoA [cytosol] + H+ [cytosol] | several | - | ACOT7 | -
HMR_0260No2: (No2) | 8.4175e-07 prot_P49753 [extracellular] + pmet_HMR_0260 [cytosol] => cis-vaccenic acid [cytosol] + CoA [cytosol] + H+ [cytosol] | several | - | ACOT2 | -
arm_HMR_0264: (arm) | H2O + oleoyl-CoA => pmet_HMR_0264 | cytosol | - | ACOT7 or ACOT2 | -
HMR_0264No1: (No1) | 8.4175e-07 prot_O00154 [extracellular] + pmet_HMR_0264 [cytosol] => CoA [cytosol] + H+ [cytosol] + oleate [cytosol] | several | - | ACOT7 | -
HMR_0264No2: (No2) | 8.4175e-07 prot_P49753 [extracellular] + pmet_HMR_0264 [cytosol] => CoA [cytosol] + H+ [cytosol] + oleate [cytosol] | several | - | ACOT2 | -
arm_HMR_0268: (arm) | (9E)-octadecenoyl-CoA + H2O => pmet_HMR_0268 | cytosol | - | ACOT7 or ACOT2 | -
HMR_0268No1: (No1) | 8.4175e-07 prot_O00154 [extracellular] + pmet_HMR_0268 [cytosol] => CoA [cytosol] + elaidate [cytosol] + H+ [cytosol] | several | - | ACOT7 | -
HMR_0268No2: (No2) | 8.4175e-07 prot_P49753 [extracellular] + pmet_HMR_0268 [cytosol] => CoA [cytosol] + elaidate [cytosol] + H+ [cytosol] | several | - | ACOT2 | -
arm_HMR_0272: (arm) | (7Z)-octadecenoyl-CoA + H2O => pmet_HMR_0272 | cytosol | - | ACOT7 or ACOT2 | -
HMR_0272No1: (No1) | 8.4175e-07 prot_O00154 [extracellular] + pmet_HMR_0272 [cytosol] => (7Z)-octadecenoic acid [cytosol] + CoA [cytosol] + H+ [cytosol] | several | - | ACOT7 | -
HMR_0272No2: (No2) | 8.4175e-07 prot_P49753 [extracellular] + pmet_HMR_0272 [cytosol] => (7Z)-octadecenoic acid [cytosol] + CoA [cytosol] + H+ [cytosol] | several | - | ACOT2 | -
arm_HMR_0276: (arm) | (6Z,9Z)-octadecadienoyl-CoA + H2O => pmet_HMR_0276 | cytosol | - | ACOT7 or ACOT2 | -
HMR_0276No1: (No1) | 8.4175e-07 prot_O00154 [extracellular] + pmet_HMR_0276 [cytosol] => (6Z,9Z)-octadecadienoic acid [cytosol] + CoA [cytosol] + H+ [cytosol] | several | - | ACOT7 | -
HMR_0276No2: (No2) | 8.4175e-07 prot_P49753 [extracellular] + pmet_HMR_0276 [cytosol] => (6Z,9Z)-octadecadienoic acid [cytosol] + CoA [cytosol] + H+ [cytosol] | several | - | ACOT2 | -
arm_HMR_0280: (arm) | H2O + nonadecanoyl-CoA => pmet_HMR_0280 | cytosol | - | ACOT7 or ACOT2 | -
HMR_0280No1: (No1) | 8.4175e-07 prot_O00154 [extracellular] + pmet_HMR_0280 [cytosol] => CoA [cytosol] + H+ [cytosol] + nonadecylic acid [cytosol] | several | - | ACOT7 | -
HMR_0280No2: (No2) | 8.4175e-07 prot_P49753 [extracellular] + pmet_HMR_0280 [cytosol] => CoA [cytosol] + H+ [cytosol] + nonadecylic acid [cytosol] | several | - | ACOT2 | -
arm_HMR_0284: (arm) | eicosanoyl-CoA + H2O => pmet_HMR_0284 | cytosol | - | ACOT7 or ACOT2 | -
HMR_0284No1: (No1) | 8.4175e-07 prot_O00154 [extracellular] + pmet_HMR_0284 [cytosol] => CoA [cytosol] + eicosanoate [cytosol] + H+ [cytosol] | several | - | ACOT7 | -
HMR_0284No2: (No2) | 8.4175e-07 prot_P49753 [extracellular] + pmet_HMR_0284 [cytosol] => CoA [cytosol] + eicosanoate [cytosol] + H+ [cytosol] | several | - | ACOT2 | -
arm_HMR_0290: (arm) | (13Z)-eicosenoyl-CoA + H2O => pmet_HMR_0290 | cytosol | - | ACOT7 or ACOT2 | -
HMR_0290No1: (No1) | 8.4175e-07 prot_O00154 [extracellular] + pmet_HMR_0290 [cytosol] => (13Z)-eicosenoic acid [cytosol] + CoA [cytosol] + H+ [cytosol] | several | - | ACOT7 | -
HMR_0290No2: (No2) | 8.4175e-07 prot_P49753 [extracellular] + pmet_HMR_0290 [cytosol] => (13Z)-eicosenoic acid [cytosol] + CoA [cytosol] + H+ [cytosol] | several | - | ACOT2 | -
arm_HMR_0294: (arm) | (11Z)-eicosenoyl-CoA + H2O => pmet_HMR_0294 | cytosol | - | ACOT7 or ACOT2 | -
HMR_0294No1: (No1) | 8.4175e-07 prot_O00154 [extracellular] + pmet_HMR_0294 [cytosol] => cis-gondoic acid [cytosol] + CoA [cytosol] | several | - | ACOT7 | -
HMR_0294No2: (No2) | 8.4175e-07 prot_P49753 [extracellular] + pmet_HMR_0294 [cytosol] => cis-gondoic acid [cytosol] + CoA [cytosol] | several | - | ACOT2 | -
arm_HMR_0298: (arm) | 9-eicosenoyl-CoA + H2O => pmet_HMR_0298 | cytosol | - | ACOT7 or ACOT2 | -
HMR_0298No1: (No1) | 8.4175e-07 prot_O00154 [extracellular] + pmet_HMR_0298 [cytosol] => 9-eicosenoic acid [cytosol] + CoA [cytosol] + H+ [cytosol] | several | - | ACOT7 | -
HMR_0298No2: (No2) | 8.4175e-07 prot_P49753 [extracellular] + pmet_HMR_0298 [cytosol] => 9-eicosenoic acid [cytosol] + CoA [cytosol] + H+ [cytosol] | several | - | ACOT2 | -
arm_HMR_0302: (arm) | (8Z,11Z)-eicosadienoyl-CoA + H2O => pmet_HMR_0302 | cytosol | - | ACOT7 or ACOT2 | -
HMR_0302No1: (No1) | 8.4175e-07 prot_O00154 [extracellular] + pmet_HMR_0302 [cytosol] => 8,11-eicosadienoic acid [cytosol] + CoA [cytosol] + H+ [cytosol] | several | - | ACOT7 | -
HMR_0302No2: (No2) | 8.4175e-07 prot_P49753 [extracellular] + pmet_HMR_0302 [cytosol] => 8,11-eicosadienoic acid [cytosol] + CoA [cytosol] + H+ [cytosol] | several | - | ACOT2 | -
arm_HMR_0306: (arm) | (5Z,8Z,11Z)-eicosatrienoyl-CoA + H2O => pmet_HMR_0306 | cytosol | - | ACOT7 or ACOT2 | -
HMR_0306No1: (No1) | 8.4175e-07 prot_O00154 [extracellular] + pmet_HMR_0306 [cytosol] => CoA [cytosol] + mead acid [cytosol] | several | - | ACOT7 | -
HMR_0306No2: (No2) | 8.4175e-07 prot_P49753 [extracellular] + pmet_HMR_0306 [cytosol] => CoA [cytosol] + mead acid [cytosol] | several | - | ACOT2 | -
arm_HMR_0310: (arm) | H2O + heneicosanoyl-CoA => pmet_HMR_0310 | cytosol | - | ACOT7 or ACOT2 | -
HMR_0310No1: (No1) | 8.4175e-07 prot_O00154 [extracellular] + pmet_HMR_0310 [cytosol] => CoA [cytosol] + H+ [cytosol] + henicosanoic acid [cytosol] | several | - | ACOT7 | -
HMR_0310No2: (No2) | 8.4175e-07 prot_P49753 [extracellular] + pmet_HMR_0310 [cytosol] => CoA [cytosol] + H+ [cytosol] + henicosanoic acid [cytosol] | several | - | ACOT2 | -
arm_HMR_0314: (arm) | docosanoyl-CoA + H2O => pmet_HMR_0314 | cytosol | - | ACOT7 or ACOT2 | -
HMR_0314No1: (No1) | 8.4175e-07 prot_O00154 [extracellular] + pmet_HMR_0314 [cytosol] => behenic acid [cytosol] + CoA [cytosol] + H+ [cytosol] | several | - | ACOT7 | -
HMR_0314No2: (No2) | 8.4175e-07 prot_P49753 [extracellular] + pmet_HMR_0314 [cytosol] => behenic acid [cytosol] + CoA [cytosol] + H+ [cytosol] | several | - | ACOT2 | -
arm_HMR_0320: (arm) | (13Z)-docosenoyl-CoA + H2O => pmet_HMR_0320 | cytosol | - | ACOT7 or ACOT2 | -
HMR_0320No1: (No1) | 8.4175e-07 prot_O00154 [extracellular] + pmet_HMR_0320 [cytosol] => cis-erucic acid [cytosol] + CoA [cytosol] + H+ [cytosol] | several | - | ACOT7 | -
HMR_0320No2: (No2) | 8.4175e-07 prot_P49753 [extracellular] + pmet_HMR_0320 [cytosol] => cis-erucic acid [cytosol] + CoA [cytosol] + H+ [cytosol] | several | - | ACOT2 | -
arm_HMR_0324: (arm) | (11Z)-docosenoyl-CoA + H2O => pmet_HMR_0324 | cytosol | - | ACOT7 or ACOT2 | -
HMR_0324No1: (No1) | 8.4175e-07 prot_O00154 [extracellular] + pmet_HMR_0324 [cytosol] => cis-cetoleic acid [cytosol] + CoA [cytosol] + H+ [cytosol] | several | - | ACOT7 | -
HMR_0324No2: (No2) | 8.4175e-07 prot_P49753 [extracellular] + pmet_HMR_0324 [cytosol] => cis-cetoleic acid [cytosol] + CoA [cytosol] + H+ [cytosol] | several | - | ACOT2 | -
arm_HMR_0328: (arm) | H2O + tricosanoyl-CoA => pmet_HMR_0328 | cytosol | - | ACOT7 or ACOT2 | -
HMR_0328No1: (No1) | 8.4175e-07 prot_O00154 [extracellular] + pmet_HMR_0328 [cytosol] => CoA [cytosol] + H+ [cytosol] + tricosanoic acid [cytosol] | several | - | ACOT7 | -
HMR_0328No2: (No2) | 8.4175e-07 prot_P49753 [extracellular] + pmet_HMR_0328 [cytosol] => CoA [cytosol] + H+ [cytosol] + tricosanoic acid [cytosol] | several | - | ACOT2 | -
arm_HMR_0332: (arm) | H2O + tetracosanoyl-CoA => pmet_HMR_0332 | cytosol | - | ACOT7 or ACOT2 | -
HMR_0332No1: (No1) | 8.4175e-07 prot_O00154 [extracellular] + pmet_HMR_0332 [cytosol] => CoA [cytosol] + H+ [cytosol] + lignocerate [cytosol] | several | - | ACOT7 | -
HMR_0332No2: (No2) | 8.4175e-07 prot_P49753 [extracellular] + pmet_HMR_0332 [cytosol] => CoA [cytosol] + H+ [cytosol] + lignocerate [cytosol] | several | - | ACOT2 | -
arm_HMR_0338: (arm) | (15Z)-tetracosenoyl-CoA + H2O => pmet_HMR_0338 | cytosol | - | ACOT7 or ACOT2 | -
HMR_0338No1: (No1) | 8.4175e-07 prot_O00154 [extracellular] + pmet_HMR_0338 [cytosol] => CoA [cytosol] + H+ [cytosol] + nervonic acid [cytosol] | several | - | ACOT7 | -
HMR_0338No2: (No2) | 8.4175e-07 prot_P49753 [extracellular] + pmet_HMR_0338 [cytosol] => CoA [cytosol] + H+ [cytosol] + nervonic acid [cytosol] | several | - | ACOT2 | -
arm_HMR_0342: (arm) | H2O + hexacosanoyl-CoA => pmet_HMR_0342 | cytosol | - | ACOT7 or ACOT2 | -
HMR_0342No1: (No1) | 8.4175e-07 prot_O00154 [extracellular] + pmet_HMR_0342 [cytosol] => cerotic acid [cytosol] + CoA [cytosol] + H+ [cytosol] | several | - | ACOT7 | -
HMR_0342No2: (No2) | 8.4175e-07 prot_P49753 [extracellular] + pmet_HMR_0342 [cytosol] => cerotic acid [cytosol] + CoA [cytosol] + H+ [cytosol] | several | - | ACOT2 | -
arm_HMR_0346: (arm) | H2O + hexacosenoyl-CoA => pmet_HMR_0346 | cytosol | - | ACOT7 or ACOT2 | -
HMR_0346No1: (No1) | 8.4175e-07 prot_O00154 [extracellular] + pmet_HMR_0346 [cytosol] => CoA [cytosol] + H+ [cytosol] + ximenic acid [cytosol] | several | - | ACOT7 | -
HMR_0346No2: (No2) | 8.4175e-07 prot_P49753 [extracellular] + pmet_HMR_0346 [cytosol] => CoA [cytosol] + H+ [cytosol] + ximenic acid [cytosol] | several | - | ACOT2 | -
arm_HMR_0350: (arm) | H2O + linolenoyl-CoA => pmet_HMR_0350 | cytosol | - | ACOT7 or ACOT2 | -
HMR_0350No1: (No1) | 8.4175e-07 prot_O00154 [extracellular] + pmet_HMR_0350 [cytosol] => CoA [cytosol] + H+ [cytosol] + linolenate [cytosol] | several | - | ACOT7 | -
HMR_0350No2: (No2) | 8.4175e-07 prot_P49753 [extracellular] + pmet_HMR_0350 [cytosol] => CoA [cytosol] + H+ [cytosol] + linolenate [cytosol] | several | - | ACOT2 | -
arm_HMR_0354: (arm) | (6Z,9Z,12Z,15Z)-octadecatetraenoyl-CoA + H2O => pmet_HMR_0354 | cytosol | - | ACOT7 or ACOT2 | -
HMR_0354No1: (No1) | 8.4175e-07 prot_O00154 [extracellular] + pmet_HMR_0354 [cytosol] => CoA [cytosol] + H+ [cytosol] + stearidonic acid [cytosol] | several | - | ACOT7 | -
HMR_0354No2: (No2) | 8.4175e-07 prot_P49753 [extracellular] + pmet_HMR_0354 [cytosol] => CoA [cytosol] + H+ [cytosol] + stearidonic acid [cytosol] | several | - | ACOT2 | -
arm_HMR_0358: (arm) | (8Z,11Z,14Z,17Z)-eicosatetraenoyl-CoA + H2O => pmet_HMR_0358 | cytosol | - | ACOT7 or ACOT2 | -
HMR_0358No1: (No1) | 8.4175e-07 prot_O00154 [extracellular] + pmet_HMR_0358 [cytosol] => CoA [cytosol] + H+ [cytosol] + omega-3-arachidonic acid [cytosol] | several | - | ACOT7 | -
HMR_0358No2: (No2) | 8.4175e-07 prot_P49753 [extracellular] + pmet_HMR_0358 [cytosol] => CoA [cytosol] + H+ [cytosol] + omega-3-arachidonic acid [cytosol] | several | - | ACOT2 | -
arm_HMR_0362: (arm) | (5Z,8Z,11Z,14Z,17Z)-eicosapentaenoyl-CoA + H2O => pmet_HMR_0362 | cytosol | - | ACOT7 or ACOT2 | -
HMR_0362No1: (No1) | 8.4175e-07 prot_O00154 [extracellular] + pmet_HMR_0362 [cytosol] => CoA [cytosol] + EPA [cytosol] + H+ [cytosol] | several | - | ACOT7 | -
HMR_0362No2: (No2) | 8.4175e-07 prot_P49753 [extracellular] + pmet_HMR_0362 [cytosol] => CoA [cytosol] + EPA [cytosol] + H+ [cytosol] | several | - | ACOT2 | -
arm_HMR_0366: (arm) | (7Z,10Z,13Z,16Z,19Z)-docosapentaenoyl-CoA + H2O => pmet_HMR_0366 | cytosol | - | ACOT7 or ACOT2 | -
HMR_0366No1: (No1) | 8.4175e-07 prot_O00154 [extracellular] + pmet_HMR_0366 [cytosol] => CoA [cytosol] + DPA [cytosol] + H+ [cytosol] | several | - | ACOT7 | -
HMR_0366No2: (No2) | 8.4175e-07 prot_P49753 [extracellular] + pmet_HMR_0366 [cytosol] => CoA [cytosol] + DPA [cytosol] + H+ [cytosol] | several | - | ACOT2 | -
arm_HMR_0370: (arm) | (9Z,12Z,15Z,18Z,21Z)-tetracosapentaenoyl-CoA + H2O => pmet_HMR_0370 | cytosol | - | ACOT7 or ACOT2 | -
HMR_0370No1: (No1) | 8.4175e-07 prot_O00154 [extracellular] + pmet_HMR_0370 [cytosol] => (9Z,12Z,15Z,18Z,21Z)-TPA [cytosol] + CoA [cytosol] + H+ [cytosol] | several | - | ACOT7 | -
HMR_0370No2: (No2) | 8.4175e-07 prot_P49753 [extracellular] + pmet_HMR_0370 [cytosol] => (9Z,12Z,15Z,18Z,21Z)-TPA [cytosol] + CoA [cytosol] + H+ [cytosol] | several | - | ACOT2 | -
arm_HMR_0374: (arm) | (6Z,9Z,12Z,15Z,18Z,21Z)-tetracosahexaenoyl-CoA + H2O => pmet_HMR_0374 | cytosol | - | ACOT7 or ACOT2 | -
HMR_0374No1: (No1) | 8.4175e-07 prot_O00154 [extracellular] + pmet_HMR_0374 [cytosol] => (6Z,9Z,12Z,15Z,18Z,21Z)-THA [cytosol] + CoA [cytosol] + H+ [cytosol] | several | - | ACOT7 | -
HMR_0374No2: (No2) | 8.4175e-07 prot_P49753 [extracellular] + pmet_HMR_0374 [cytosol] => (6Z,9Z,12Z,15Z,18Z,21Z)-THA [cytosol] + CoA [cytosol] + H+ [cytosol] | several | - | ACOT2 | -
arm_HMR_0378: (arm) | (4Z,7Z,10Z,13Z,16Z,19Z)-docosahexaenoyl-CoA + H2O => pmet_HMR_0378 | cytosol | - | ACOT7 or ACOT2 | -
HMR_0378No1: (No1) | 8.4175e-07 prot_O00154 [extracellular] + pmet_HMR_0378 [cytosol] => CoA [cytosol] + DHA [cytosol] + H+ [cytosol] | several | - | ACOT7 | -
HMR_0378No2: (No2) | 8.4175e-07 prot_P49753 [extracellular] + pmet_HMR_0378 [cytosol] => CoA [cytosol] + DHA [cytosol] + H+ [cytosol] | several | - | ACOT2 | -
arm_HMR_0382: (arm) | (11Z,14Z,17Z)-eicosatrienoyl-CoA + H2O => pmet_HMR_0382 | cytosol | - | ACOT7 or ACOT2 | -
HMR_0382No1: (No1) | 8.4175e-07 prot_O00154 [extracellular] + pmet_HMR_0382 [cytosol] => (11Z,14Z,17Z)-eicosatrienoic acid [cytosol] + CoA [cytosol] + H+ [cytosol] | several | - | ACOT7 | -
HMR_0382No2: (No2) | 8.4175e-07 prot_P49753 [extracellular] + pmet_HMR_0382 [cytosol] => (11Z,14Z,17Z)-eicosatrienoic acid [cytosol] + CoA [cytosol] + H+ [cytosol] | several | - | ACOT2 | -
arm_HMR_0386: (arm) | 13,16,19-docosatrienoyl-CoA + H2O => pmet_HMR_0386 | cytosol | - | ACOT7 or ACOT2 | -
HMR_0386No1: (No1) | 8.4175e-07 prot_O00154 [extracellular] + pmet_HMR_0386 [cytosol] => 13,16,19-docosatrienoic acid [cytosol] + CoA [cytosol] + H+ [cytosol] | several | - | ACOT7 | -
HMR_0386No2: (No2) | 8.4175e-07 prot_P49753 [extracellular] + pmet_HMR_0386 [cytosol] => 13,16,19-docosatrienoic acid [cytosol] + CoA [cytosol] + H+ [cytosol] | several | - | ACOT2 | -
arm_HMR_0390: (arm) | 10,13,16,19-docosatetraenoyl-CoA + H2O => pmet_HMR_0390 | cytosol | - | ACOT7 or ACOT2 | -
HMR_0390No1: (No1) | 8.4175e-07 prot_O00154 [extracellular] + pmet_HMR_0390 [cytosol] => 10,13,16,19-docosatetraenoic acid [cytosol] + CoA [cytosol] + H+ [cytosol] | several | - | ACOT7 | -
HMR_0390No2: (No2) | 8.4175e-07 prot_P49753 [extracellular] + pmet_HMR_0390 [cytosol] => 10,13,16,19-docosatetraenoic acid [cytosol] + CoA [cytosol] + H+ [cytosol] | several | - | ACOT2 | -
arm_HMR_0394: (arm) | 12,15,18,21-tetracosatetraenoyl-CoA + H2O => pmet_HMR_0394 | cytosol | - | ACOT7 or ACOT2 | -
HMR_0394No1: (No1) | 8.4175e-07 prot_O00154 [extracellular] + pmet_HMR_0394 [cytosol] => 12,15,18,21-tetracosatetraenoic acid [cytosol] + CoA [cytosol] + H+ [cytosol] | several | - | ACOT7 | -
HMR_0394No2: (No2) | 8.4175e-07 prot_P49753 [extracellular] + pmet_HMR_0394 [cytosol] => 12,15,18,21-tetracosatetraenoic acid [cytosol] + CoA [cytosol] + H+ [cytosol] | several | - | ACOT2 | -
arm_HMR_0398: (arm) | H2O + linoleoyl-CoA => pmet_HMR_0398 | cytosol | - | ACOT7 or ACOT2 | -
HMR_0398No1: (No1) | 8.4175e-07 prot_O00154 [extracellular] + pmet_HMR_0398 [cytosol] => CoA [cytosol] + H+ [cytosol] + linoleate [cytosol] | several | - | ACOT7 | -
HMR_0398No2: (No2) | 8.4175e-07 prot_P49753 [extracellular] + pmet_HMR_0398 [cytosol] => CoA [cytosol] + H+ [cytosol] + linoleate [cytosol] | several | - | ACOT2 | -
arm_HMR_0402: (arm) | gamma-linolenoyl-CoA + H2O => pmet_HMR_0402 | cytosol | - | ACOT7 or ACOT2 | -
HMR_0402No1: (No1) | 8.4175e-07 prot_O00154 [extracellular] + pmet_HMR_0402 [cytosol] => CoA [cytosol] + gamma-linolenate [cytosol] + H+ [cytosol] | several | - | ACOT7 | -
HMR_0402No2: (No2) | 8.4175e-07 prot_P49753 [extracellular] + pmet_HMR_0402 [cytosol] => CoA [cytosol] + gamma-linolenate [cytosol] + H+ [cytosol] | several | - | ACOT2 | -
arm_HMR_0406: (arm) | dihomo-gamma-linolenoyl-CoA + H2O => pmet_HMR_0406 | cytosol | - | ACOT7 or ACOT2 | -
HMR_0406No1: (No1) | 8.4175e-07 prot_O00154 [extracellular] + pmet_HMR_0406 [cytosol] => CoA [cytosol] + dihomo-gamma-linolenate [cytosol] + H+ [cytosol] | several | - | ACOT7 | -
HMR_0406No2: (No2) | 8.4175e-07 prot_P49753 [extracellular] + pmet_HMR_0406 [cytosol] => CoA [cytosol] + dihomo-gamma-linolenate [cytosol] + H+ [cytosol] | several | - | ACOT2 | -
arm_HMR_0410: (arm) | arachidonyl-CoA + H2O => pmet_HMR_0410 | cytosol | - | ACOT7 or ACOT2 | -
HMR_0410No1: (No1) | 8.4175e-07 prot_O00154 [extracellular] + pmet_HMR_0410 [cytosol] => arachidonate [cytosol] + CoA [cytosol] + H+ [cytosol] | several | - | ACOT7 | -
HMR_0410No2: (No2) | 8.4175e-07 prot_P49753 [extracellular] + pmet_HMR_0410 [cytosol] => arachidonate [cytosol] + CoA [cytosol] + H+ [cytosol] | several | - | ACOT2 | -
arm_HMR_0414: (arm) | (7Z,10Z,13Z,16Z)-docosatetraenoyl-CoA + H2O => pmet_HMR_0414 | cytosol | - | ACOT7 or ACOT2 | -
HMR_0414No1: (No1) | 8.4175e-07 prot_O00154 [extracellular] + pmet_HMR_0414 [cytosol] => adrenic acid [cytosol] + CoA [cytosol] + H+ [cytosol] | several | - | ACOT7 | -
HMR_0414No2: (No2) | 8.4175e-07 prot_P49753 [extracellular] + pmet_HMR_0414 [cytosol] => adrenic acid [cytosol] + CoA [cytosol] + H+ [cytosol] | several | - | ACOT2 | -
arm_HMR_0418: (arm) | (9Z,12Z,15Z,18Z)-tetracosatetraenoyl-CoA + H2O => pmet_HMR_0418 | cytosol | - | ACOT7 or ACOT2 | -
HMR_0418No1: (No1) | 8.4175e-07 prot_O00154 [extracellular] + pmet_HMR_0418 [cytosol] => (9Z,12Z,15Z,18Z)-TTA [cytosol] + CoA [cytosol] + H+ [cytosol] | several | - | ACOT7 | -
HMR_0418No2: (No2) | 8.4175e-07 prot_P49753 [extracellular] + pmet_HMR_0418 [cytosol] => (9Z,12Z,15Z,18Z)-TTA [cytosol] + CoA [cytosol] + H+ [cytosol] | several | - | ACOT2 | -
arm_HMR_0422: (arm) | (6Z,9Z,12Z,15Z,18Z)-tetracosapentaenoyl-CoA + H2O => pmet_HMR_0422 | cytosol | - | ACOT7 or ACOT2 | -
HMR_0422No1: (No1) | 8.4175e-07 prot_O00154 [extracellular] + pmet_HMR_0422 [cytosol] => (6Z,9Z,12Z,15Z,18Z)-TPA [cytosol] + CoA [cytosol] + H+ [cytosol] | several | - | ACOT7 | -
HMR_0422No2: (No2) | 8.4175e-07 prot_P49753 [extracellular] + pmet_HMR_0422 [cytosol] => (6Z,9Z,12Z,15Z,18Z)-TPA [cytosol] + CoA [cytosol] + H+ [cytosol] | several | - | ACOT2 | -
arm_HMR_0426: (arm) | (4Z,7Z,10Z,13Z,16Z)-docosapentaenoyl-CoA + H2O => pmet_HMR_0426 | cytosol | - | ACOT7 or ACOT2 | -
HMR_0426No1: (No1) | 8.4175e-07 prot_O00154 [extracellular] + pmet_HMR_0426 [cytosol] => (4Z,7Z,10Z,13Z,16Z)-DPA [cytosol] + CoA [cytosol] + H+ [cytosol] | several | - | ACOT7 | -
HMR_0426No2: (No2) | 8.4175e-07 prot_P49753 [extracellular] + pmet_HMR_0426 [cytosol] => (4Z,7Z,10Z,13Z,16Z)-DPA [cytosol] + CoA [cytosol] + H+ [cytosol] | several | - | ACOT2 | -
arm_HMR_0430: (arm) | (11Z,14Z)-eicosadienoyl-CoA + H2O => pmet_HMR_0430 | cytosol | - | ACOT7 or ACOT2 | -
HMR_0430No1: (No1) | 8.4175e-07 prot_O00154 [extracellular] + pmet_HMR_0430 [cytosol] => (11Z,14Z)-eicosadienoic acid [cytosol] + CoA [cytosol] + H+ [cytosol] | several | - | ACOT7 | -
HMR_0430No2: (No2) | 8.4175e-07 prot_P49753 [extracellular] + pmet_HMR_0430 [cytosol] => (11Z,14Z)-eicosadienoic acid [cytosol] + CoA [cytosol] + H+ [cytosol] | several | - | ACOT2 | -
arm_HMR_0434: (arm) | (13Z,16Z)-docosadienoyl-CoA + H2O => pmet_HMR_0434 | cytosol | - | ACOT7 or ACOT2 | -
HMR_0434No1: (No1) | 8.4175e-07 prot_O00154 [extracellular] + pmet_HMR_0434 [cytosol] => (13Z,16Z)-docosadienoic acid [cytosol] + CoA [cytosol] + H+ [cytosol] | several | - | ACOT7 | -
HMR_0434No2: (No2) | 8.4175e-07 prot_P49753 [extracellular] + pmet_HMR_0434 [cytosol] => (13Z,16Z)-docosadienoic acid [cytosol] + CoA [cytosol] + H+ [cytosol] | several | - | ACOT2 | -
arm_HMR_0438: (arm) | 10,13,16-docosatrienoyl-CoA + H2O => pmet_HMR_0438 | cytosol | - | ACOT7 or ACOT2 | -
HMR_0438No1: (No1) | 8.4175e-07 prot_O00154 [extracellular] + pmet_HMR_0438 [cytosol] => 10,13,16-docosatriynoic acid [cytosol] + CoA [cytosol] + H+ [cytosol] | several | - | ACOT7 | -
HMR_0438No2: (No2) | 8.4175e-07 prot_P49753 [extracellular] + pmet_HMR_0438 [cytosol] => 10,13,16-docosatriynoic acid [cytosol] + CoA [cytosol] + H+ [cytosol] | several | - | ACOT2 | -
HMR_3475No1: (No1) | acetyl-CoA [peroxisome] + H2O [peroxisome] + 0.005144 prot_O14734 [extracellular] => acetate [peroxisome] + CoA [peroxisome] + H+ [peroxisome] | several | - | ACOT8 | -